Cardiolipin Biosynthesis CL(a-13:0/i-13:0/i-24:0/i-21:0)[rac] (PW493626)

Organism: Mus musculus
Category: Metabolic
Propagated by homology from PW387929

Description
Cardiolipin (CL) is an important component of the inner mitochondrial membrane where it constitutes about 20% of the total lipid composition. It is essential for the optimal function of numerous enzymes that are involved in mitochondrial energy metabolism (Wikipedia). Cardiolipin biosynthesis occurs mainly in the mitochondria, but there also exists an alternative synthesis route for CDP-diacylglycerol that takes place in the endoplasmic reticulum. This second route may supplement this pathway. All membrane-localized enzymes are coloured dark green in the image. First, dihydroxyacetone phosphate (or glycerone phosphate) from glycolysis is used by the cytosolic enzyme glycerol-3-phosphate dehydrogenase [NAD(+)] to synthesize sn-glycerol 3-phosphate. Second, the mitochondrial outer membrane enzyme glycerol-3-phosphate acyltransferase esterifies an acyl-group to the sn-1 position of sn-glycerol 3-phosphate to form 1-acyl-sn-glycerol 3-phosphate (lysophosphatidic acid or LPA). Third, the enzyme 1-acyl-sn-glycerol-3-phosphate acyltransferase converts LPA into phosphatidic acid (PA or 1,2-diacyl-sn-glycerol 3-phosphate) by esterifying an acyl-group to the sn-2 position of the glycerol backbone. PA is then transferred to the inner mitochondrial membrane to continue cardiolipin synthesis. Fourth, magnesium-dependent phosphatidate cytidylyltransferase catalyzes the conversion of PA into CDP-diacylglycerol. Fifth, CDP-diacylglycerol--glycerol-3-phosphate 3-phosphatidyltransferase synthesizes phosphatidylglycerophosphate (PGP). Sixth, phosphatidylglycerophosphatase and protein-tyrosine phosphatase dephosphorylates PGP to form phosphatidylglycerol (PG). Last, cardiolipin synthase catalyzes the synthesis of cardiolipin by transferring a phosphatidyl group from a second CDP-diacylglycerol to PG. It requires a divalent metal cation cofactor.

Reactions among these elements
1. Dihydroxyacetone phosphate + NADH => Glycerol 3-phosphate + NAD; enzyme: Glycerol-3-phosphate dehydrogenase [NAD(+)], cytoplasmic (Gpd1)
2. Anteisotridecanoyl-CoA + Glycerol 3-phosphate => Coenzyme A + LysoPA(a-13:0/0:0); enzyme: Glycerol-3-phosphate acyltransferase
3. LysoPA(a-13:0/0:0) + Isotridecanoyl-CoA => PA(a-13:0/i-13:0) + Coenzyme A; enzyme: 1-Acyl-sn-glycerol-3-phosphate acyltransferase epsilon
4. Cytidine triphosphate + PA(a-13:0/i-13:0) => Pyrophosphate + CDP-DG(a-13:0/i-13:0); enzyme: Phosphatidate cytidylyltransferase 2
5. CDP-DG(a-13:0/i-13:0) + Glycerol 3-phosphate => PGP(a-13:0/i-13:0) + Cytidine monophosphate; enzyme: CDP-diacylglycerol--glycerol-3-phosphate 3-phosphatidyltransferase, mitochondrial

Proteins
Glycerol-3-phosphate dehydrogenase [NAD(+)], cytoplasmic (Gpd1, P13707); Glycerol-3-phosphate dehydrogenase [NAD(+)], cytoplasmic (Gpd1, Q5DTS5); 1-Acyl-sn-glycerol-3-phosphate acyltransferase epsilon (Agpat5, Q9D1E8); 1-acyl-sn-glycerol-3-phosphate acyltransferase epsilon (Agpat5, Q8CGN6); Phosphatidate cytidylyltransferase 2 (Cds2, Q99L43); Phosphatidate cytidylyltransferase 2 (Cds2, Q6NSU1); CDP-diacylglycerol--glycerol-3-phosphate 3-phosphatidyltransferase, mitochondrial (Pgs1, Q8BHF7); CDP-diacylglycerol--glycerol-3-phosphate 3-phosphatidyltransferase, mitochondrial (Pgs1, Q8R4R7); Phosphatidylglycerophosphatase and protein-tyrosine phosphatase 1 (Ptpmt1, Q66GT5); Phosphatidylglycerophosphatase and protein-tyrosine phosphatase 1 (Ptpmt1, Q9D622); Glycerol-3-phosphate acyltransferase; Cardiolipin synthase

Genes in the diagram
Gpam, Crls1

Metabolites
Anteisotridecanoyl-CoA; CDP-DG(a-13:0/i-13:0); CDP-DG(i-24:0/i-21:0); Coenzyme A; Cytidine monophosphate; Cytidine triphosphate; Dihydroxyacetone phosphate; Glycerol 3-phosphate; Hydrogen Ion; Isotridecanoyl-CoA; LysoPA(a-13:0/0:0); NAD; NADH; PA(a-13:0/i-13:0); PG(16:0/16:0); PGP(a-13:0/i-13:0); Phosphate; Pyrophosphate; Water